Lysine metabolism in Enterococcus faecium HF50215
Subsystem of AGORA2 Enterococcus faecium HF50215, a genome-scale metabolic model of Enterococcus faecium HF50215, version 2.01. It holds 7 reactions and 6 genes.

1. 4-hydroxy-tetrahydrodipicolinate synthase
   L-Aspartate 4-semialdehyde + Pyruvate <-> 4-hydroxy-tetrahydrodipicolinate + H2O + H+  (cytosol)
   Genes: 1157485.3.1374.peg

2. 4-hydroxy-tetrahydrodipicolinate reductase
   4-hydroxy-tetrahydrodipicolinate + H+ + NADH <-> H2O + NAD+ + 2,3,4,5-Tetrahydrodipicolinate  (cytosol)
   Genes: 1157485.3.1375.peg

3. L,L-diaminopimelate aminotransferase (irreversible)
   L-glutamate + H2O + H+ + 2,3,4,5-Tetrahydrodipicolinate -> LL-2,6-Diaminoheptanedioate + 2-Oxoglutarate  (cytosol)
   Genes: 1157485.3.1376.peg

4. diaminopimelate epimerase, EC 5.1.1.7
   LL-2,6-Diaminoheptanedioate <-> meso-2,6-Diaminoheptanedioate  (cytosol)
   Genes: SSG_RS06090
   MetaNetX MNXR1432

5. Acetyl-L,L-diaminopimelate aminotransferase, EC 2.6.1.-
   2-Oxoglutarate + N6-Acetyl-LL-2,6-diaminoheptanedioate <-> N Acetyl L 2 amino 6 oxopimelate + L-glutamate  (cytosol)
   Genes: 1157485.3.1379.peg
   MetaNetX MNXR36038

6. N-acetyl-L,L-diaminopimelate deacetylase irreversible
   H2O + N6-Acetyl-LL-2,6-diaminoheptanedioate -> LL-2,6-Diaminoheptanedioate + Acetate  (cytosol)
   Genes: 1157485.3.1373_17.peg

7. lysine decarboxylase, EC 4.1.1.18
   H+ + L-lysine -> 1,5-Diaminopentane + CO2  (cytosol)
   MetaNetX MNXR3346